EXC-STARCH-N27 in an organism or community that the file does not name
Subsystem of akk_GCF_026072915.1 (Zhangjyfree/fast-mic-manuscript), a genome-scale metabolic model of an organism or community that the file does not name. It holds 6 reactions and 2 genes.

reaction | equation | compartment | EC | gene rule | PMID
ATP phosphohydrolase (protein-secreting) | H2O + ATP => Phosphate + H+ + ADP | cytosol | 7.1.2.2 | NZ_AP025943_1_1360 | -
alpha-amylase | Starch <=> Dextrin | cytosol | 3.2.1.1 | NZ_AP025943_1_2331 | -
alpha or beta glcosidase (acting on maltotridecaose) | 6 H2O + Maltotridecaose-e0 => D-Glucose + 6 Maltose | extracellular space | 3.2.1.1 | NZ_AP025943_1_2331 | -
alpha or beta glcosidase (acting on maltooctaose) | 3 H2O + Maltooctaose-e0 => 4 Maltose | extracellular space | 3.2.1.1 | NZ_AP025943_1_2331 | -
alpha or beta glcosidase (acting on maltohexose) | 2 H2O + Maltohexaose-e0 => 3 Maltose | extracellular space | 3.2.1.1 | NZ_AP025943_1_2331 | -
alpha or beta glcosidase (acting on maltoundecaose) | 5 H2O + Maltoundecaose-e0 => D-Glucose + 5 Maltose | extracellular space | 3.2.1.1 | NZ_AP025943_1_2331 | -